# Two-component system - Chlamydia trachomatis RC-J/943
KEGG pathway ctcj02020
Organism: Chlamydia trachomatis RC-J/943 (Prokaryotes > Bacteria > Chlamydiota > Chlamydia)
Projected from a reference pathway through KEGG orthologs, so not all of it need apply to this organism.
Class: Environmental Information Processing > Signal transduction

Two-component signal transduction systems enable bacteria to sense, respond, and adapt to changes in their environment or in their intracellular state. Each two-component system consists of a sensor protein-histidine kinase (HK) and a response regulator (RR). In the prototypical two-component pathway, the sensor HK phosphorylates its own conserved His residue in response to a signal(s) in the environment. Subsequently, the phosphoryl group of HK is transferred onto a specific Asp residue on the RR. The activated RR can then effect changes in cellular physiology, often by regulating gene expression. Two-component pathways thus often enable cells to sense and respond to stimuli by inducing changes in transcription.

[Interactions and regulation (reference wiring, genes placed by orthology)]
- Key: -> activation, -| inhibition, => induced expression, =| repressed expression, --- binding, -+- dissociation, ..> indirect effect, -/- lost interaction, ... state change.
- D-Glucose 6-phosphate is linked to CTRC943_02855 [uhpC] (relation type not given)
- Acetoacetate is linked to CTRC943_02440 [atoS] (relation type not given)
- CTRC943_02440 [atoS] -> CTRC943_02445 [atoC] (phosphorylation)

[Genes]
- CTRC943_04385: serine protease [K04771; EC 3.4.21.107]
- CTRC943_00320: RNA polymerase sigma factor sigma-28 [K02405]
- CTRC943_01280: chromosomal replication initiation protein [K02313]
- dnaA (CTRC943_01410): chromosomal replication initiation protein [K02313]
- CTRC943_02855: putative sugar phosphate permease [K07783]
- CTRC943_02440: two component regulator, histidine kinase [K07710; EC 2.7.13.3]
- CTRC943_02445: two component system response regulator [K07714]
- CTRC943_03200: RNA polymerase factor sigma-54 [K03092]
- CTRC943_00070: cytochrome d ubiquinol oxidase subunit I [K00425; EC 7.1.1.7]
- CTRC943_00075: cytochrome d ubiquinol oxidase subunit II [K00426; EC 7.1.1.7]
